CL_bin_4_pep (JianfengLiu1/Biohydrogen_GEMs_iMeta): genome-scale metabolic model of an organism or community that the file does not name
File CL_bin_4_pep.xml in the GitHub repository JianfengLiu1/Biohydrogen_GEMs_iMeta.

The model has 1125 reactions, 811 metabolites and 365 genes. Metabolites by compartment: cytosol 563, extracellular space 159, periplasm 89.
The model file names no subsystems; reactions are grouped by the subsystem or pathway that their identifiers have in BiGG, VMH, KEGG or MetaCyc, so a group may be only a fragment of its pathway.

Subsystems (reactions, genes):
- Exchange and demand reactions: 161, 0
- Transport: 93, 45
- Nucleotide Salvage Pathway: 69, 35
- Cofactor and Prosthetic Group Biosynthesis: 62, 25
- Transport, Inner Membrane: 59, 17
- Alternate Carbon Metabolism: 56, 39
- Glycerophospholipid metabolism: 36, 4
- Cell Envelope Biosynthesis: 31, 21
- Amino Acid Metabolism: 28, 5
- Transport, extracellular: 24, 13
- Purine and Pyrimidine Biosynthesis: 21, 9
- Tyrosine, Tryptophan, and Phenylalanine Metabolism: 21, 18
- Murein Recycling: 20, 7
- Glycolysis / Gluconeogenesis: 20, 23
- Transport, Outer Membrane Porin: 18, 0
- Pyrimidine metabolism: 18, 3
- Arginine and proline metabolism: 17, 12
- Methionine Metabolism: 16, 9
- Valine, leucine, and isoleucine metabolism: 15, 12
- Inorganic Ion Transport and Metabolism: 14, 7
- Pentose phosphate pathway: 12, 12
- Pyruvate metabolism: 11, 14
- Murein Biosynthesis: 11, 4
- ATP-driven transport: 11, 4
- Histidine metabolism: 11, 9
- Nucleotide Metabolism: 9, 3
- Folate Metabolism: 9, 9
- Citric Acid Cycle: 8, 7
- Threonine and Lysine Metabolism: 8, 7
- Oxidative Phosphorylation: 8, 4
- Metabolite Repair: 8, 2
- Membrane Lipid Metabolism: 7, 4
- Purine metabolism: 7, 2
- Glycine and Serine Metabolism: 7, 5
- Butanoate metabolism: 7, 2
- Reactions with no subsystem: 7, 2
- Transport of unknown mechanism: 7, 0
- Fructose and mannose metabolism: 6, 4
- Cysteine Metabolism: 6, 6
- Secondary transporters: 6, 3
- Amino acids and related molecules: 5, 4
- Aromatic Compound degradation: 5, 0
- Cofactor and Prosthetic Group Metabolism: 5, 3
- Xylan Metabolism: 5, 3
- Glutamate metabolism: 5, 5
- Stickland Reaction: 5, 1
- Nitrogen metabolism: 4, 0
- Glycine, serine and threonine metabolism: 4, 5
- Galactose metabolism: 4, 2
- Anaplerotic Reactions: 4, 3
- Lysine biosynthesis: 3, 1
- Nucleotides: 3, 1
- Alanine and Aspartate Metabolism: 3, 3
- Fatty Acid Degradation: 3, 1
- Iron uptake and metabolism: 3, 0
- Transport, Outer Membrane: 3, 0
- Fatty acid activation: 3, 1
- Mannan Metabolism: 3, 1
- Terpenoid backbone biosynthesis: 3, 3
- Fatty acid synthesis: 3, 3
- Vitamins and Cofactor Biosynthesis: 2, 0
- Propanoate metabolism: 2, 2
- Purine synthesis: 2, 1
- Carbohydrate Metabolism: 2, 2
- Starch and sucrose metabolism: 2, 2
- Carbohydrates and related molecules: 2, 2
- Redox Metabolism: 2, 1
- Membrane bioenergetics: 2, 1
- Folate biosynthesis: 2, 0
- Sulfur metabolism: 2, 0
- One carbon pool by folate: 2, 3
- Oxidoreduction of electron transfer metabolites: 2, 4
- Glucan Metabolism: 2, 1
- Amino acid metabolism: Valine, Leucine and Isoleucine biosynthesis: 2, 1
- Channel-type facilitator: 2, 3
- Nicotinate and nicotinamide metabolism: 2, 1
- Biomass and maintenance functions: 2, 3
- Valine, leucine and isoleucine degradation: 2, 1
- PHAs Metabolism: 2, 0
- Aminosugar metabolism: 2, 1
- Cell Wall/Membrane/Envelope Metabolism: 2, 2
- Alternate Carbon: 1, 1
- Aminosugars metabolism: 1, 0
- Riboflavin metabolism: 1, 0
- Alternate Carbon, Butanediol Metabolism: 1, 1
- IMP Biosynthesis: 1, 1
- Glycerolipid metabolism: 1, 2
- Phenylalanine, tyrosine and tryptophan biosynthesis: 1, 2
- ROS Detoxification: 1, 1
- Cellulose Metabolism: 1, 1
- Pyrimidine Biosynthesis: 1, 0
- Alternate Carbon and Nitrogen source, D Amino acids Metabolism: 1, 0
- Energy Metabolism: 1, 2
- Beta oxidation of unsaturated fatty acids: 1, 0
- Fatty Acid Metabolism: 1, 0
- Cholesterol metabolism: 1, 2
- Nitrite metabolism: 1, 1
- Teichoic acid biosynthesis: 1, 1
- Inorganic polyphosphates metabolism: 1, 1
- Central Metabolism: 1, 1
- Lipids: 1, 3
- Fatty acid elongation: 1, 2
- Laminarine Metabolism: 1, 1
- Methylglyoxal Metabolism: 1, 1
- Lipid Metabolism: 1, 1
- NAD Metabolism: 1, 1
- Other: 1, 0
- Ubiquinone and other terpenoid-quinone biosynthesis: 1, 0
- TCA cycle: 1, 1
- Alternate Carbon and Nitrogen source, Amines and Polyamines Metabolism: 1, 0
- Pentose and glucuronate interconversions: 1, 1
- Glycogen and sucrose metabolism: 1, 0
- Alanine, aspartate and glutamate metabolism: 1, 1
- MAL transport: 1, 0
- Phosphate and sulfur: 1, 0
- Thiamine metabolism: 1, 1
- Tryptophan metabolism: 1, 1
- Amino sugar and nucleotide sugar metabolism: 1, 1
- Purine metabolism (De novo): 1, 0
- Nucleotides and nucleic acids: 1, 0
- Wood Ljungadhl Pathway: 1, 0
- Cofactor and Prosthetic Group Biosynthesis, Thiamine Metabolism: 1, 0
- Intracellular demand: 1, 0

Biomass reaction Biomass reaction: 0.000223 10-Formyltetrahydrofolate + 0.513689 L-Alanine + 0.000223 S-Adenosyl-L-methionine + 0.295792 L-Arginine + 0.241055 L-Asparagine + 0.241055 L-Aspartate + 54.1248 ATP + 0.005205 Calcium + 0.005205 Chloride + 0.000576 Coenzyme A + 0.0001 Co2+ + 0.133508 CTP + 0.000709 Copper + 0.09158 L-Cysteine + 0.026166 DATP + 0.027017 DCTP + 0.027017 DGTP + 0.026166 DTTP + 0.000223 Flavin adenine dinucleotide oxidized + 0.006715 Fe2+ + 0.007808 Iron (Fe3+) + 0.26316 L-Glutamine + 0.26316 L-Glutamate + 0.612638 Glycine + 0.215096 GTP + 48.6015 H2O + 0.094738 L-Histidine + 0.290529 L-Isoleucine + 0.195193 Potassium + 0.450531 L-Leucine + 0.343161 L-Lysine + 0.153686 L-Methionine + 0.008675 Magnesium + 0.000223 5,10-Methylenetetrahydrofolate + 0.000691 Manganese + 0.0001 Menaquinol 8 + 0.001831 Nicotinamide adenine dinucleotide + 0.000447 Nicotinamide adenine dinucleotide phosphate + 0.185265 L-Phenylalanine + 0.221055 L-Proline + 0.000223 Pyridoxal 5'-phosphate + 0.000223 Riboflavin C17H20N4O6 + 0.215792 L-Serine + 0.004338 Sulfate + 0.000223 5,6,7,8-Tetrahydrofolate + 0.000223 Thiamine diphosphate + 0.253687 L-Threonine + 0.056843 L-Tryptophan + 0.137896 L-Tyrosine + 0.1 Undecaprenyl-diphospho-N-acetylmuramoyl-(N-acetylglucosamine)-L-ala-D-glu-meso-2,6-diaminopimeloyl-D-ala-D-ala + 0.144104 UTP + 0.423162 L-Valine + 0.000341 Zinc => 53.95 ADP + 53.95 H+ + 53.9457 Phosphate + 0.773903 Diphosphate